One subsystem of SRR9205544.asm1 (Gibbons-Lab/2021_microbiome_course_data), a genome-scale metabolic model of an organism or community that the file does not name: 4 reactions and 3 genes.
The model file names no subsystems; reactions are grouped by the subsystem or pathway that their identifiers have in BiGG, VMH, KEGG or MetaCyc, so a group may be only a fragment of its pathway.

1. Geranylgeranyltranstransferase, EC 2.5.1.81
   Geranylgeranyl diphosphate + Isopentenyl diphosphate → All trans Pentaprenyl diphosphate + Diphosphate  (cytosol)
   Genes: k141_90_16 or k141_92_113
   Rhea 25694, 25695; KEGG R07475; MetaNetX MNXR100137

2. Trans pentaprenyltranstransferase, EC 2.5.1.-
   Isopentenyl diphosphate + All trans Pentaprenyl diphosphate → All trans Hexaprenyl diphosphate + Diphosphate  (cytosol)
   Genes: k141_90_16
   Rhea 22632, 22633; KEGG R05613; MetaNetX MNXR103150

3. Hydroxymethylglutaryl-CoA lyase, EC 4.1.3.4
   Hydroxymethylglutaryl CoA → Acetoacetate + Acetyl-CoA  (cytosol)
   MetaNetX MNXR100662

4. 2C-methyl-D-erythritol 2,4 cyclodiphosphate dehydratase
   2-C-methyl-D-erythritol 2,4-cyclodiphosphate + NADPH → 1-hydroxy-2-methyl-2-(E)-butenyl 4-diphosphate + H2O + NADP+  (cytosol)
   Genes: k141_31_34
   MetaNetX MNXR101451

Subsystem: Terpenoid backbone biosynthesis